Transport [er, g] in Saccharomyces cerevisiae S288C
Subsystem of tarmodssss (hongzhonglu/AlphaGEM), a genome-scale metabolic model of Saccharomyces cerevisiae S288C. It holds 41 reactions and 1 gene.

1. ceramide-2' (sphinganine:n-C24:0OH) transport
   ceramide-2' (C24) [er] <=> ceramide-2' (C24) [Golgi apparatus]
   Evidence: PMID 12484746

2. ceramide-2' (sphinganine:n-C26:0OH) transport
   ceramide-2' (C26) [er] <=> ceramide-2' (C26) [Golgi apparatus]
   Evidence: PMID 12484746

3. ceramide-3 (Phytosphingosine:n-C24:0OH) transport
   ceramide-3 (C24) [er] <=> ceramide-3 (C24) [Golgi apparatus]
   Evidence: PMID 12484746

4. ceramide-3 (Phytosphingosine:n-C26:0OH) transport
   ceramide-3 (C26) [er] <=> ceramide-3 (C26) [Golgi apparatus]
   Evidence: PMID 12484746

5. ceramide transport
   ceramide-1 (C24) [Golgi apparatus] <=> ceramide-1 (C24) [er]
   MetaNetX MNXR137412

6. ceramide transport
   ceramide-2 (C24) [Golgi apparatus] <=> ceramide-2 (C24) [er]
   MetaNetX MNXR137414

7. ceramide transport
   ceramide-4 (C24) [Golgi apparatus] <=> ceramide-4 (C24) [er]

8. ceramide transport
   ceramide-1 (C26) [Golgi apparatus] <=> ceramide-1 (C26) [er]
   MetaNetX MNXR137413

9. ceramide transport
   ceramide-2 (C26) [Golgi apparatus] <=> ceramide-2 (C26) [er]
   MetaNetX MNXR137415

10. ceramide transport
   ceramide-4 (C26) [Golgi apparatus] <=> ceramide-4 (C26) [er]

11. IPC transport
   inositol-P-ceramide A (C24) [Golgi apparatus] <=> inositol-P-ceramide A (C24) [er]

12. IPC transport
   inositol-P-ceramide B (C24) [Golgi apparatus] <=> inositol-P-ceramide B (C24) [er]

13. IPC transport
   inositol-P-ceramide B' (C24) [Golgi apparatus] <=> inositol-P-ceramide B' (C24) [er]

14. IPC transport
   inositol-P-ceramide C (C24) [Golgi apparatus] <=> inositol-P-ceramide C (C24) [er]

15. IPC transport
   inositol-P-ceramide D (C24) [Golgi apparatus] <=> inositol-P-ceramide D (C24) [er]

16. IPC transport
   inositol-P-ceramide A (C26) [Golgi apparatus] <=> inositol-P-ceramide A (C26) [er]

17. IPC transport
   inositol-P-ceramide B (C26) [Golgi apparatus] <=> inositol-P-ceramide B (C26) [er]

18. IPC transport
   inositol-P-ceramide B' (C26) [Golgi apparatus] <=> inositol-P-ceramide B' (C26) [er]

19. IPC transport
   inositol-P-ceramide C (C26) [Golgi apparatus] <=> inositol-P-ceramide C (C26) [er]

20. IPC transport
   inositol-P-ceramide D (C26) [Golgi apparatus] <=> inositol-P-ceramide D (C26) [er]

21. M(IP)2C transport
   inositol phosphomannosylinositol phosphoceramide A (C24) [Golgi apparatus] <=> inositol phosphomannosylinositol phosphoceramide A (C24) [er]

22. M(IP)2C transport
   inositol phosphomannosylinositol phosphoceramide B (C24) [Golgi apparatus] <=> inositol phosphomannosylinositol phosphoceramide B (C24) [er]

23. M(IP)2C transport
   inositol phosphomannosylinositol phosphoceramide B' (C24) [Golgi apparatus] <=> inositol phosphomannosylinositol phosphoceramide B' (C24) [er]

24. M(IP)2C transport
   inositol phosphomannosylinositol phosphoceramide C (C24) [Golgi apparatus] <=> inositol phosphomannosylinositol phosphoceramide C (C24) [er]

25. M(IP)2C transport
   inositol phosphomannosylinositol phosphoceramide D (C24) [Golgi apparatus] <=> inositol phosphomannosylinositol phosphoceramide D (C24) [er]

26. M(IP)2C transport
   inositol phosphomannosylinositol phosphoceramide A (C26) [Golgi apparatus] <=> inositol phosphomannosylinositol phosphoceramide A (C26) [er]

27. M(IP)2C transport
   inositol phosphomannosylinositol phosphoceramide B (C26) [Golgi apparatus] <=> inositol phosphomannosylinositol phosphoceramide B (C26) [er]

28. M(IP)2C transport
   inositol phosphomannosylinositol phosphoceramide B' (C26) [Golgi apparatus] <=> inositol phosphomannosylinositol phosphoceramide B' (C26) [er]

29. M(IP)2C transport
   inositol phosphomannosylinositol phosphoceramide C (C26) [Golgi apparatus] <=> inositol phosphomannosylinositol phosphoceramide C (C26) [er]

30. M(IP)2C transport
   inositol phosphomannosylinositol phosphoceramide D (C26) [Golgi apparatus] <=> inositol phosphomannosylinositol phosphoceramide D (C26) [er]

31. MIPC transport
   mannosylinositol phosphorylceramide A (C24) [Golgi apparatus] <=> mannosylinositol phosphorylceramide A (C24) [er]

32. MIPC transport
   mannosylinositol phosphorylceramide B (C24) [Golgi apparatus] <=> mannosylinositol phosphorylceramide B (C24) [er]

33. MIPC transport
   mannosylinositol phosphorylceramide B' (C24) [Golgi apparatus] <=> mannosylinositol phosphorylceramide B' (C24) [er]

34. MIPC transport
   mannosylinositol phosphorylceramide C (C24) [Golgi apparatus] <=> mannosylinositol phosphorylceramide C (C24) [er]

35. MIPC transport
   mannosylinositol phosphorylceramide D (C24) [Golgi apparatus] <=> mannosylinositol phosphorylceramide D (C24) [er]

36. MIPC transport
   mannosylinositol phosphorylceramide A (C26) [Golgi apparatus] <=> mannosylinositol phosphorylceramide A (C26) [er]

37. MIPC transport
   mannosylinositol phosphorylceramide B (C26) [Golgi apparatus] <=> mannosylinositol phosphorylceramide B (C26) [er]

38. MIPC transport
   mannosylinositol phosphorylceramide B' (C26) [Golgi apparatus] <=> mannosylinositol phosphorylceramide B' (C26) [er]

39. MIPC transport
   mannosylinositol phosphorylceramide C (C26) [Golgi apparatus] <=> mannosylinositol phosphorylceramide C (C26) [er]

40. MIPC transport
   mannosylinositol phosphorylceramide D (C26) [Golgi apparatus] <=> mannosylinositol phosphorylceramide D (C26) [er]

41. UDP-N-acetylglucosamine transporter YEA4
   UDP-N-acetyl-alpha-D-glucosamine [er] <=> UDP-N-acetyl-alpha-D-glucosamine [Golgi apparatus]
   Genes: O74750
   Note: added after new annotation (PR #142)